# Cationic antimicrobial peptide (CAMP) resistance - Acetobacter pasteurianus IFO 3283-32
KEGG pathway apz01503
Organism: Acetobacter pasteurianus IFO 3283-32 (Prokaryotes > Bacteria > Alphaproteobacteria > Acetobacter)
The steps and any description are KEGG's general ones. This genome's genes are matched to them by orthology.
Class: Human Diseases > Drug resistance: antimicrobial

[Interactions and regulation (reference wiring, genes placed by orthology)]
  acrB binds acrB.
  acrB binds tolC/APA32_15300 [tolC].
  APA32_06600 [lpxA] activates KDO2-lipid A.

[Genes]
  APA32_19860: N-acetylmuramoyl-L-alanine amidase [K01448; EC 3.5.1.28]
  degP (APA32_07240): endopeptidase DegP/Do [K04771; EC 3.4.21.107]
  degP (APA32_24860): endopeptidase DegP/Do [K04771; EC 3.4.21.107]
  htrA (APA32_25660): endopeptidase DegP/Do [K04771; EC 3.4.21.107]
  acrB (APA32_01400): multidrug efflux pump acriflavin resistance protein AcrB/AcrD/AcrF [K03585]
  acrB (APA32_01410): multidrug efflux pump acriflavin resistance protein AcrB/AcrD/AcrF [K18138]
  tolC (APA32_12430): secretion system type I outer membrane protein TolC [K12340]
  APA32_15300: outer membrane efflux protein [K12340]
  APA32_06600: acyl-[acyl-carrier-protein (ACP)]--UDP-N-acetylglucosamine O-acyltransferase [K00677; EC 2.3.1.129]
